# Cardiolipin Biosynthesis CL(18:1(9Z)/22:5(7Z,10Z,13Z,16Z,19Z)/18:2(9Z,12Z)/22:6(4Z,7Z,10Z,13Z,16Z,19Z)) (PW217844)

Organism: Homo sapiens
Category: Metabolic

## Description
Cardiolipin (CL) is an important component of the inner mitochondrial membrane where it constitutes about 20% of the total lipid composition. It is essential for the optimal function of numerous enzymes that are involved in mitochondrial energy metabolism (Wikipedia). Cardiolipin biosynthesis occurs mainly in the mitochondria, but there also exists an alternative synthesis route for CDP-diacylglycerol that takes place in the endoplasmic reticulum. This second route may supplement this pathway. All membrane-localized enzymes are coloured dark green in the image. First, dihydroxyacetone phosphate (or glycerone phosphate) from glycolysis is used by the cytosolic enzyme glycerol-3-phosphate dehydrogenase [NAD(+)] to synthesize sn-glycerol 3-phosphate. Second, the mitochondrial outer membrane enzyme glycerol-3-phosphate acyltransferase esterifies an acyl-group to the sn-1 position of sn-glycerol 3-phosphate to form 1-acyl-sn-glycerol 3-phosphate (lysophosphatidic acid or LPA). Third, the enzyme 1-acyl-sn-glycerol-3-phosphate acyltransferase converts LPA into phosphatidic acid (PA or 1,2-diacyl-sn-glycerol 3-phosphate) by esterifying an acyl-group to the sn-2 position of the glycerol backbone. PA is then transferred to the inner mitochondrial membrane to continue cardiolipin synthesis. Fourth, magnesium-dependent phosphatidate cytidylyltransferase catalyzes the conversion of PA into CDP-diacylglycerol. Fifth, CDP-diacylglycerol--glycerol-3-phosphate 3-phosphatidyltransferase synthesizes phosphatidylglycerophosphate (PGP). Sixth, phosphatidylglycerophosphatase and protein-tyrosine phosphatase dephosphorylates PGP to form phosphatidylglycerol (PG). Last, cardiolipin synthase catalyzes the synthesis of cardiolipin by transferring a phosphatidyl group from a second CDP-diacylglycerol to PG. It requires a divalent metal cation cofactor.

## Reactions among these elements
1. Dihydroxyacetone phosphate + NADH => Glycerol 3-phosphate + NAD; catalysed by Glycerol-3-phosphate dehydrogenase [NAD(+)], cytoplasmic (GPD1)
2. Oleoyl-CoA + Glycerol 3-phosphate => Coenzyme A + LysoPA(18:1(9Z)/0:0); catalysed by Glycerol-3-phosphate acyltransferase (GPAM), glycerol-3-phosphate acyltransferase
3. LysoPA(18:1(9Z)/0:0) + Clupanodonoyl-CoA => PA(18:1(9Z)/22:5(7Z,10Z,13Z,16Z,19Z)) + Coenzyme A; catalysed by 1-Acyl-sn-glycerol-3-phosphate acyltransferase epsilon (AGPAT5)
4. Cytidine triphosphate + PA(18:1(9Z)/22:5(7Z,10Z,13Z,16Z,19Z)) => Pyrophosphate + CDP-DG(18:1(9Z)/22:5(7Z,10Z,13Z,16Z,19Z)); catalysed by Phosphatidate cytidylyltransferase 2 (CDS2)
5. CDP-DG(18:1(9Z)/22:5(7Z,10Z,13Z,16Z,19Z)) + Glycerol 3-phosphate => PGP(18:1(9Z)/22:5(7Z,10Z,13Z,16Z,19Z)) + Cytidine monophosphate; catalysed by CDP-diacylglycerol--glycerol-3-phosphate 3-phosphatidyltransferase, mitochondrial (PGS1)

## Proteins
Glycerol-3-phosphate dehydrogenase [NAD(+)], cytoplasmic (GPD1, P21695); 1-Acyl-sn-glycerol-3-phosphate acyltransferase epsilon (AGPAT5, Q9NUQ2); Phosphatidate cytidylyltransferase 2 (CDS2, O95674); CDP-diacylglycerol--glycerol-3-phosphate 3-phosphatidyltransferase, mitochondrial (PGS1, Q32NB8); Phosphatidylglycerophosphatase and protein-tyrosine phosphatase 1 (PTPMT1, Q8WUK0); Cardiolipin synthase (CRLS1, Q9UJA2); Glycerol-3-phosphate acyltransferase

## Genes in the diagram
GPAM

## Metabolites
CDP-DG(18:1(9Z)/22:5(7Z,10Z,13Z,16Z,19Z)); CDP-DG(18:2(9Z,12Z)/22:6(4Z,7Z,10Z,13Z,16Z,19Z)); Clupanodonoyl-CoA; Coenzyme A; Cytidine monophosphate; Cytidine triphosphate; Dihydroxyacetone phosphate; Glycerol 3-phosphate; Hydrogen Ion; LysoPA(18:1(9Z)/0:0); NAD; NADH; Oleoyl-CoA; PA(18:1(9Z)/22:5(7Z,10Z,13Z,16Z,19Z)); PG(16:0/16:0); PGP(18:1(9Z)/22:5(7Z,10Z,13Z,16Z,19Z)); Phosphate; Pyrophosphate; Water

## References
PMID 16678169, PMID 21173190, PMID 22409430, PMID 18238778, PMID 16460752